One subsystem of EMBL GEMs Pseudopropionibacterium propionicum F0230a, a genome-scale metabolic model of Pseudopropionibacterium propionicum F0230a: 5 reactions and 2 genes.
The model file names no subsystems; reactions are grouped by the subsystem or pathway that their identifiers have in BiGG, VMH, KEGG or MetaCyc, so a group may be only a fragment of its pathway.

1. Arabinose reductase, EC 1.1.1.2, 1.1.1.21
   L-Arabinose + H+ + NADPH ⇌ NADP+ + L Arabinitol  (cytosol)
   Genes: WP_014846819.1

2. Inositol catabolic reactions  lumped
   ATP + 2-Inosose → ADP + Dihydroxyacetone phosphate + 2 H+ + Malonate semialdehyde  (cytosol)

3. Methyl cis aconitase
   2-Methylcitrate ⇌ Methylisocitrate  (cytosol)

4. Maltodextrin glucosidase  dextrin
   2 H2O + Dextrin → 2 D-Glucose  (cytosol)
   Genes: WP_014845445.1

5. B phosphoglucomutase, EC 5.4.2.6
   Beta D glucose 6 phosphate ⇌ Beta D Glucose 1 phosphate  (cytosol)

Subsystem: Carbohydrates and related molecules